Propanoate metabolism in an organism or community that the file does not name
Subsystem of 24_shewanella_putrefaciens_gca_900636855 (hariszaf/metabolic_toy_model), a genome-scale metabolic model of an organism or community that the file does not name. It holds 8 reactions and 10 genes.
The model file names no subsystems; reactions are grouped by the subsystem or pathway that their identifiers have in BiGG, VMH, KEGG or MetaCyc, so a group may be only a fragment of its pathway.

1. (2S,3R)-3-hydroxybutane-1,2,3-tricarboxylate pyruvate-lyase (succinate-forming) (rxn00289_c0), EC 4.1.3.30
   Methylisocitrate <-> Pyruvate + Succinate  (cytosol)
   Genes: ENSB:0Lo9NUYSD_n3jzF

2. propanoyl-CoA:formate C-propanoyltransferase (rxn04794_c0), EC 2.3.1.-, 2.3.1.54
   CoA + 2-Oxobutyrate <-> Formate + Propionyl-CoA  (cytosol)
   Genes: ENSB:54KgigaO90Kfi7N

3. propanoyl-CoA:oxaloacetate C-propanoyltransferase (thioester-hydrolysing, 1-carboxyethyl-forming) (rxn00679_c0), EC 2.3.3.5, 4.1.3.31
   H2O + Oxaloacetate + Propionyl-CoA -> CoA + H+ + 2-Methylcitrate  (cytosol)
   Genes: ENSB:a1k9x4VKySsBMp_

4. propanoyl-CoA:phosphate propanoyltransferase (rxn00670_c0), EC 2.3.1.-, 2.3.1.222, 2.3.1.8
   Phosphate + Propionyl-CoA <-> CoA + Propionyl phosphate  (cytosol)
   Genes: ENSB:cGSTd84JMk1sFqE

5. Propionyladenylate:CoA propionyltransferase (rxn00675_c0), EC 6.2.1.1, 6.2.1.17
   CoA + Propionyladenylate -> AMP + H+ + Propionyl-CoA  (cytosol)
   Genes: ENSB:GvnDkCj29KwntRG

6. (2S,3R)-3-Hydroxybutane-1,2,3-tricarboxylate hydro-lyase (rxn03061_c0), EC 4.2.1.99
   Methylisocitrate <-> H2O + cis-2-Methylaconitate  (cytosol)
   Genes: ENSB:3LBxpDAjgCtTDNc

7. aldose reductase (methylglyoxal) (rxn01832_c0), EC 1.1.1.-
   NADPH + H+ + 2-Oxopropanal <-> NADP + Acetol  (cytosol)
   Genes: ENSB:GNfwePEBv_Fd6RK

8. Propane-1,3-diol:NAD+ 1-oxidoreductase (rxn01710_c0), EC 1.1.1.1, 1.1.1.202
   NADH + H+ + Propanal <-> NAD + Optal  (cytosol)
   Genes: ENSB:WegXxOX3iP6fRu9 or ENSB:NH-LeO7yqh1UdWa or ENSB:4Uqv_uHOLzM1BX5